Pathway: Carbon fixation pathways in prokaryotes - Staphylococcus aureus subsp. aureus ST228/16125 (MRSA)
KEGG pathway sauw00720
Organism: Staphylococcus aureus subsp. aureus ST228/16125 (MRSA) (Prokaryotes > Bacteria > Bacilli > Staphylococcus)
Genes are placed on KEGG's reference pathway by orthology. The organism may not use every step.
Class: Metabolism > Energy metabolism

## Phosphate acetyltransferase-acetate kinase pathway, acetyl-CoA => acetate (module M00579, complete in this genome)
1. Acetyl-CoA <=> Acetyl phosphate. Acetyl-CoA + Orthophosphate <=> CoA + Acetyl phosphate (R00230, EC 2.3.1.8). Catalysed by phosphate acetyltransferase: pta (SAI5S5_1004490).
2. Acetyl phosphate <=> Acetate. ATP + Acetate <=> ADP + Acetyl phosphate (R00315, EC 2.7.2.1). Catalysed by acetate kinase: ackA (SAI5S5_1012460).

## Reductive citrate cycle (Arnon-Buchanan cycle) (module M00173, partly present)
1. Acetyl-CoA => Pyruvate. 2 Reduced ferredoxin + Acetyl-CoA + CO2 + 2 H+ <=> 2 Oxidized ferredoxin + Pyruvate + CoA (R01196, EC 1.2.7.11). Catalysed by 2-oxoglutarate/2-oxoacid ferredoxin oxidoreductase subunit alpha: SAI5S5_1009240; 2-oxoglutarate/2-oxoacid ferredoxin oxidoreductase subunit beta: SAI5S5_1009250.
2. Pyruvate => Phosphoenolpyruvate. Reaction R00199 or R00206. No gene is listed for this step.
3. Phosphoenolpyruvate => Oxaloacetate. Reaction R00345. No gene is listed for this step.
- Alternative to steps 2-3: Pyruvate => Oxaloacetate. ATP + Pyruvate + HCO3- <=> ADP + Orthophosphate + Oxaloacetate (R00344, EC 6.4.1.1). Catalysed by pyruvate carboxylase: pycA (SAI5S5_1007890).
4. Oxaloacetate => (S)-Malate. Reaction R00342. No gene is listed for this step.
5. (S)-Malate <=> Fumarate. (S)-Malate <=> Fumarate + H2O (R01082, EC 4.2.1.2). Catalysed by fumarate hydratase, class II: fumC (SAI5S5_1013660).
6. Fumarate <=> Succinate. Quinone + Succinate <=> Hydroquinone + Fumarate (R02164, EC 1.3.5.1). Catalysed by succinate dehydrogenase flavoprotein subunit: sdhA (SAI5S5_1008140); succinate dehydrogenase iron-sulfur subunit: sdhB (SAI5S5_1008150); succinate dehydrogenase cytochrome b subunit: sdhC (SAI5S5_1008130).
7. Succinate => Succinyl-CoA. ATP + Succinate + CoA <=> ADP + Orthophosphate + Succinyl-CoA (R00405, EC 6.2.1.5). Catalysed by succinyl-CoA synthetase alpha subunit: sucD (SAI5S5_1008860); succinyl-CoA synthetase beta subunit: sucC (SAI5S5_1008850).
8. Succinyl-CoA => 2-Oxoglutarate. 2 Reduced ferredoxin + Succinyl-CoA + CO2 + 2 H+ <=> 2 Oxidized ferredoxin + 2-Oxoglutarate + CoA (R01197, EC 1.2.7.11, 1.2.7.3). Catalysed by 2-oxoglutarate/2-oxoacid ferredoxin oxidoreductase subunit alpha: SAI5S5_1009240; 2-oxoglutarate/2-oxoacid ferredoxin oxidoreductase subunit beta: SAI5S5_1009250.
9. 2-Oxoglutarate => Isocitrate. Isocitrate + NADP+ <=> 2-Oxoglutarate + CO2 + NADPH + H+ (R00267, EC 1.1.1.42). Catalysed by isocitrate dehydrogenase: icd (SAI5S5_1012310).
10. Isocitrate => cis-Aconitate. Isocitrate <=> cis-Aconitate + H2O (R01900, EC 4.2.1.3). Catalysed by aconitate hydratase A / 2-methylisocitrate dehydratase: acnA (SAI5S5_1009660).
11. cis-Aconitate => Citrate. Citrate <=> cis-Aconitate + H2O (R01325, EC 4.2.1.3). Catalysed by aconitate hydratase A / 2-methylisocitrate dehydratase: acnA.
12. Citrate => (3S)-Citryl-CoA. Reaction R01322. No gene is listed for this step.
13. (3S)-Citryl-CoA => Oxaloacetate + Acetyl-CoA. Reaction R00354. No gene is listed for this step.

## Further reactions
- Acetyl-CoA => Malonyl-CoA. ATP + Acetyl-CoA + HCO3- <=> ADP + Orthophosphate + Malonyl-CoA (R00742, EC 6.4.1.2). Catalysed by acetyl-CoA carboxylase, biotin carboxylase subunit: accC (SAI5S5_1011050), SAI5S5_1011640; acetyl-CoA carboxylase carboxyl transferase subunit alpha: accA (SAI5S5_1012360); acetyl-CoA carboxylase carboxyl transferase subunit beta: accD (SAI5S5_1012370); acetyl-CoA carboxylase biotin carboxyl carrier protein: accB (SAI5S5_1011060).
- Acetoacetyl-CoA => Acetyl-CoA. 2 Acetyl-CoA <=> CoA + Acetoacetyl-CoA (R00238, EC 2.3.1.9). Catalysed by acetyl-CoA C-acetyltransferase: SAI5S5_1002710, SAI5S5_1004420.
- Formate + Tetrahydrofolate => 10-Formyltetrahydrofolate. Tetrahydrofolate + Formate + ATP <=> ADP + Orthophosphate + 10-Formyltetrahydrofolate (R00943, EC 6.3.4.3). Catalysed by formate--tetrahydrofolate ligase: fhs (SAI5S5_1012660).
- 10-Formyltetrahydrofolate => 5,10-Methenyltetrahydrofolate. 5,10-Methenyltetrahydrofolate + H2O <=> 10-Formyltetrahydrofolate + H+ (R01655, EC 3.5.4.9). Catalysed by methylenetetrahydrofolate dehydrogenase (NADP+) / methenyltetrahydrofolate cyclohydrolase: folD (SAI5S5_1007490).
- 5,10-Methenyltetrahydrofolate => 5,10-Methylenetetrahydrofolate. 5,10-Methylenetetrahydrofolate + NADP+ <=> 5,10-Methenyltetrahydrofolate + NADPH (R01220, EC 1.5.1.5). Catalysed by methylenetetrahydrofolate dehydrogenase (NADP+) / methenyltetrahydrofolate cyclohydrolase: folD.
- Acetate => Acetyl-CoA. ATP + Acetate + CoA <=> AMP + Diphosphate + Acetyl-CoA (R00235, EC 6.2.1.1). Catalysed by acetyl-CoA synthetase: acsA (SAI5S5_1012670), SAI5S5_1019420.

## Modules complete in this genome
- Phosphate acetyltransferase-acetate kinase pathway, acetyl-CoA => acetate (M00579)
